One subsystem of AGORA2 Escherichia coli 96 154, a genome-scale metabolic model of Escherichia coli 96 154, version 2.01: 36 reactions and 72 genes.

1. S-(2-Hydroxyacyl)glutathione hydrolase
   H2O + S-(2-Hydroxyacyl)glutathione <=> 2-Hydroxy carboxylate + Reduced glutathione  (cytosol)
   Genes: WP_000286489.1

2. Lactoylglutathione Lyase, EC 4.4.1.5
   Reduced glutathione + methylglyoxal => (R)-S-lactoylglutathionate(1-)  (cytosol)
   Genes: EC96154_RS21185 or WP_001237793.1

3. Hydroxyacylglutathione Hydrolase, EC 3.1.2.6
   H2O + (R)-S-lactoylglutathionate(1-) => Reduced glutathione + H+ + D-lactate  (cytosol)
   Genes: (EC96154_RS06535 or WP_001052720.1) or WP_000286489.1

4. D-Lactate dehydrogenase irreversible, EC 1.1.2.4, 1.1.2.5
   2 Ferricytochrome c + D-lactate => 2 Ferrocytochrome C + 2 H+ + Pyruvate  (cytosol)
   Genes: EC96154_RS18890 or EC96154_RS22320 or WP_000097373.1

5. 2-aceto-2-hydroxybutanoate synthase, EC 2.2.1.6
   2-Oxobutanoate + H+ + Pyruvate => (S)-2-Aceto-2-hydroxybutanoate + CO2  (cytosol)
   Genes: WP_000168480.1

6. 4-hydroxy-2-oxohexanoate pyruvate-lyase (propanal-forming)
   Propanal + Pyruvate <=> 4-Hydroxy-2-oxohexanoate  (cytosol)
   Genes: WP_001013499.1 or EC96154_RS05895

7. D-Lactate Dehydrogenase, EC 1.1.1.28
   D-lactate + NAD+ <=> H+ + NADH + Pyruvate  (cytosol)
   Genes: (EC96154_RS18890 or WP_000097373.1 or EC96154_RS22320) or (EC96154_RS18890 or EC96154_RS22320 or WP_000097373.1)

8. pyruvate formate lyase, EC 2.3.1.54
   CoA + Pyruvate => Acetyl-CoA + Formate  (cytosol)
   Genes: (EC96154_RS10025 or EC96154_RS03475 or EC96154_RS14155) or (EC96154_RS03470 or EC96154_RS02870 or EC96154_RS10020)

9. acetaldehyde dehydrogenase (acetylating), EC 1.2.1.10
   Acetaldehyde + CoA + NAD+ <=> Acetyl-CoA + H+ + NADH  (cytosol)
   Genes: EC96154_RS01090 or EC96154_RS17410 or WP_000044314.1

10. Acetyl-CoA:carbon-dioxide ligase (ADP-forming), EC 6.4.1.2
   Acetyl-CoA + Carboxybiotin-carboxyl-carrier protein => Holocarboxylase (biotin covalent bound to Lys residue of apoC) + Malonyl-CoA  (cytosol)
   Genes: EC96154_RS18005 and EC96154_RS06685

11. Pyruvate-flavodoxin oxidoreductase (EC 1.2.7.-), EC 1.2.7.1
   Acetyl-CoA + CO2 + Reduced ferredoxin <=> CoA + Oxidized ferredoxin + H+ + Pyruvate  (cytosol)
   Genes: EC96154_RS22330

12. pyruvate oxidase, EC 1.2.2.2
   H2O + Pyruvate + Ubiquinone-8 => Acetate + CO2 + Ubiquinol-8  (cytosol)
   Genes: EC96154_RS03025

13. acetate kinase, EC 2.7.2.1
   Acetate + ATP <=> Acetyl phosphate + ADP  (cytosol)
   Genes: (WP_000095707.1 or EC96154_RS18105 or EC96154_RS14150) or (EC96154_RS14150 or WP_001297162.1)

14. acylphosphatase (2), EC 3.6.1.7
   Acetyl phosphate + H2O => Acetate + H+ + phosphate  (cytosol)
   Genes: EC96154_RS02535

15. Pyrophosphate:acetate phosphotransferase
   Acetate + Diphosphate => Acetyl phosphate + phosphate  (cytosol)
   Genes: EC96154_RS05095 or WP_000661649.1 or WP_000855386.1 or EC96154_RS06055

16. phosphotransacetylase, EC 2.3.1.8
   Acetyl-CoA + phosphate <=> Acetyl phosphate + CoA  (cytosol)
   Genes: WP_000086722.1 or WP_000582978.1 or EC96154_RS18100

17. pyruvate oxidase, EC 1.2.3.3
   H+ + O2 + phosphate + Pyruvate => Acetyl phosphate + CO2 + Hydrogen peroxide  (cytosol)
   Genes: WP_000815350.1

18. Formate-hydrogen lyase, EC 1.2.1.2, 1.12.1.2
   Formate + H+ => CO2 + Hydrogen  (cytosol)

19. D-lactate dehydrogenase, EC 1.1.2.4
   D-lactate + Ubiquinone-8 => Pyruvate + Ubiquinol-8  (cytosol)
   Genes: EC96154_RS18890 or WP_000097373.1 or EC96154_RS22320

20. L-Citramalyl-CoA hydro-lyase
   (3S)-citramalyl-CoA(5-) <=> H2O + itaconyl-CoA(5-)  (cytosol)
   Genes: EC96154_RS11340

21. aldehyde dehydrogenase (aminoacetaldehyde, nad[c]), EC 1.2.1.3
   Aminoacetaldehyde + H2O + NAD+ <=> Glycine + 2 H+ + NADH  (cytosol)
   Genes: WP_000115961.1 or WP_001065570.1 or WP_001075711.1 or WP_000183978.1 or WP_000153502.1

22. (R)-Acetoin racemase
   (R)-Acetoin <=> (S)-Acetoin  (cytosol)
   Genes: WP_000816280.1 or EC96154_RS12930

23. 2-Oxogluterate synthase, EC 1.2.4.2, 1.8.1.4, 2.3.1.61
   CO2 + NADH + Succinyl-CoA => 2-Oxoglutarate + CoA + NAD+  (cytosol)
   Genes: EC96154_RS03995 or EC96154_RS03990

24. alcohol dehydrogenase (glycerol), EC 1.1.1.1
   D-Glyceraldehyde + H+ + NADH <=> Glycerol + NAD+  (cytosol)
   Genes: (EC96154_RS11875 or WP_000855625.1 or EC96154_RS10410 or EC96154_RS08110 or EC96154_RS01090 or EC96154_RS21895 or WP_001389176.1 or EC96154_RS06020) or WP_001058807.1

25. Alcohol Dehydrogenase (L-Lactaldehyde), EC 1.1.1.21, 1.1.1.6
   (S)-lactaldehyde + NAD+ => H+ + methylglyoxal + NADH  (cytosol)
   Genes: WP_001058807.1

26. Lactaldehyde Dehydrogenase, EC 1.2.1.22
   H2O + (S)-lactaldehyde + NAD+ => 2 H+ + L-lactate + NADH  (cytosol)
   Genes: EC96154_RS11880 or EC96154_RS22175

27. S lactate acetaldehyde lyase formate forming
   L-lactate => Acetaldehyde + Formate  (cytosol)
   Genes: EC96154_RS07665

28. L-Lactate dehydrogenase, irreversible
   2 Ferricytochrome c + L-lactate => 2 Ferrocytochrome C + 2 H+ + Pyruvate  (cytosol)
   Genes: EC96154_RS11780

29. L-Lactate dehydrogenase (ubiquinone), EC 1.1.2.3
   L-lactate + Ubiquinone-8 => Pyruvate + Ubiquinol-8  (cytosol)
   Genes: EC96154_RS11780

30. L-Lactate dehydrogenase (menaquinone), EC 1.1.2.3
   L-lactate + Menaquinone 8 => Menaquinol 8 + Pyruvate  (cytosol)
   Genes: EC96154_RS11780

31. Lactaldehyde reductase (glycolaldehyde)
   glycolaldehyde + H+ + NADH <=> 1,2-Ethanediol + NAD+  (cytosol)
   Genes: WP_000013588.1 or EC96154_RS15815

32. Malic Enzyme (NADP), EC 1.1.1.40
   L-malate + NADP+ => CO2 + NADPH + Pyruvate  (cytosol)
   Genes: WP_000342642.1 or EC96154_RS17370

33. Dihydroxyacetone phosphotransferase, EC 2.7.1.121
   glycerone + Phosphoenolpyruvate => Dihydroxyacetone phosphate + Pyruvate  (cytosol)
   Genes: EC96154_RS01290 or EC96154_RS01290 or EC96154_RS01290 or EC96154_RS01285 or EC96154_RS01290 or EC96154_RS01280

34. Methylglyoxal Synthase, EC 4.2.3.3
   Dihydroxyacetone phosphate => methylglyoxal + phosphate  (cytosol)
   Genes: EC96154_RS02565 or WP_000424181.1

35. phosphoenolpyruvate carboxylase, EC 4.1.1.31
   CO2 + H2O + Phosphoenolpyruvate => H+ + Oxaloacetate + phosphate  (cytosol)
   Genes: EC96154_RS10000 or WP_001005579.1

36. Pyrophosphate:oxaloacetate carboxy-lyase (transphosphorylating)
   Oxaloacetate + Diphosphate => CO2 + Phosphoenolpyruvate + phosphate  (cytosol)
   Genes: EC96154_RS15240 or WP_000122080.1

Genes: WP_000286489.1, EC96154_RS11340, WP_000115961.1, WP_001065570.1, WP_001075711.1, WP_000183978.1, WP_000153502.1, EC96154_RS01090, EC96154_RS17410, WP_000044314.1, EC96154_RS18005, EC96154_RS06685, WP_000168480.1, WP_000095707.1, EC96154_RS18105, EC96154_RS14150, WP_001297162.1, WP_000816280.1, EC96154_RS12930, EC96154_RS02535, EC96154_RS03995, EC96154_RS03990, EC96154_RS11875, WP_000855625.1, EC96154_RS10410, EC96154_RS08110, EC96154_RS21895, WP_001389176.1, EC96154_RS06020, WP_001058807.1, EC96154_RS01290, EC96154_RS01285, EC96154_RS01280, EC96154_RS18890, EC96154_RS22320, WP_000097373.1, EC96154_RS06535, WP_001052720.1, WP_001013499.1, EC96154_RS05895, EC96154_RS07665, EC96154_RS11880, EC96154_RS22175, WP_000013588.1, EC96154_RS15815, EC96154_RS21185, WP_001237793.1, EC96154_RS11780, WP_000342642.1, EC96154_RS17370, EC96154_RS02565, WP_000424181.1, EC96154_RS10025, EC96154_RS03475, EC96154_RS14155, EC96154_RS03470, EC96154_RS02870, EC96154_RS10020, EC96154_RS22330, EC96154_RS03025, EC96154_RS10000, WP_001005579.1, EC96154_RS05095, WP_000661649.1, WP_000855386.1, EC96154_RS06055, EC96154_RS15240, WP_000122080.1, WP_000086722.1, WP_000582978.1, EC96154_RS18100, WP_000815350.1

Subsystem: Pyruvate metabolism